Anaplerotic Reactions in an organism or community that the file does not name
Subsystem of NT5045 (franciscozorrilla/melanie_screen_GEMs), a genome-scale metabolic model of an organism or community that the file does not name. It holds 4 reactions and 3 genes.
The model file names no subsystems; reactions are grouped by the subsystem or pathway that their identifiers have in BiGG, VMH, KEGG or MetaCyc, so a group may be only a fragment of its pathway.

1. Malic enzyme (NAD), EC 1.1.1.39
   L-Malate + NAD+ → CO2 + NADH + Pyruvate  (cytosol)
   Genes: NZ_NNSR01000026_1_149

2. Malic enzyme (NADP), EC 1.1.1.40
   L-Malate + NADP+ → CO2 + NADPH + Pyruvate  (cytosol)
   Genes: NZ_NNSR01000026_1_149

3. Inorganic diphosphatase, EC 3.6.1.1
   H2O + Diphosphate → H+ + 2 Phosphate  (cytosol)
   Genes: NZ_NNSR01000072_1_31

4. Phosphoenolpyruvate carboxykinase, EC 4.1.1.49
   ATP + Oxaloacetate → ADP + CO2 + Phosphoenolpyruvate  (cytosol)
   Genes: NZ_NNSR01000038_1_86

Genes: NZ_NNSR01000026_1_149, NZ_NNSR01000072_1_31, NZ_NNSR01000038_1_86